2702.523 (emmamglass/bacterialvaginosis_interactions): Vitamin B6 metabolism
Organism: Gardnerella vaginalis
4 reactions and 2 genes.
The model file names no subsystems; reactions are grouped by the subsystem or pathway that their identifiers have in BiGG, VMH, KEGG or MetaCyc, so a group may be only a fragment of its pathway.
Gene identifiers with a prefix, such as gvh:HMPREF9231_0704, appear to be sequence matches in KEGG and can belong to other species.

- 4-(Phosphonooxy)-threonine + H2O → 4-Hydroxy-L-threonine + Phosphate in the cytosol. O-Phospho-4-hydroxy-L-threonine phospho-lyase (adding water) (EC 4.2.3.1), encoded by gvh:HMPREF9231_0704.
- Pyridoxol + NADP ⇌ Pyridoxal + NADPH + H+ in the cytosol. PYRIDOXINE-4-DEHYDROGENASE-RXN (EC 1.1.1.65), encoded by gvg:HMPREF0421_20336.
- L-Glutamine + Glyceraldehyde3-phosphate + D-Ribulose5-phosphate → 3 H2O + Phosphate + Pyridoxal phosphate + L-Glutamate + H+ in the cytosol. Pyridoxal 5-Phosphate Synthase, no gene assigned.
- Pyridoxal phosphate + H2O → Pyridoxal + Phosphate in the cytosol. pyridoxal-5'-phosphate phosphohydrolase (EC 3.1.3.74), no gene assigned.

Genes: gvh:HMPREF9231_0704, gvg:HMPREF0421_20336